Organism: Homo sapiens
Category: Metabolite Pathway / Metabolic

Description
A triglyceride (TG, triacylglycerol, TAG, or triacylglyceride) is an ester derived from glycerol and three fatty acids. Triglycerides are the main constituents of body fat in humans and other animals, as well as vegetable fat. They are also present in the blood to enable the bidirectional transference of adipose fat and blood glucose from the liver, and are a major component of human skin oils. (Wikipedia) De novo biosynthesis of triglycerides is also known as the phosphatidic acid pathway, and it is mainly associated with the liver and adipose tissue. All membrane-localized enzymes are coloured dark green in the image. First, dihydroxyacetone phosphate (or glycerone phosphate) from glycolysis is used by the cytosolic enzyme glycerol-3-phosphate dehydrogenase [NAD(+)] to synthesize sn-glycerol 3-phosphate. Second, the mitochondrial outer membrane enzyme glycerol-3-phosphate acyltransferase esterifies an acyl-group to the sn-1 position of sn-glycerol 3-phosphate to form 1-acyl-sn-glycerol 3-phosphate (lysophosphatidic acid or LPA). The next three steps are localized to the endoplasmic reticulum membrane. The enzyme 1-acyl-sn-glycerol-3-phosphate acyltransferase converts LPA into phosphatidic acid (1,2-diacyl-sn-glycerol 3-phosphate) by esterifying an acyl-group to the sn-2 position of the glycerol backbone. Next, magnesium-dependent phosphatidate phosphatase catalyzes the conversion of phosphatidic acid into diacylglycerol. Last, the enzyme diacylglycerol O-acyltransferase synthesizes triacylglycerol from diacylglycerol and a fatty acyl-CoA.

Proteins
Glycerol-3-phosphate acyltransferase 1, mitochondrial (GPAM, Q9HCL2); Glycerol-3-phosphate dehydrogenase [NAD(+)], cytoplasmic (GPD1, P21695); 1-acyl-sn-glycerol-3-phosphate acyltransferase alpha (AGPAT1, Q99943); Diacylglycerol O-acyltransferase 1 (DGAT1, O75907); Phosphatidate phosphatase LPIN1 (LPIN1, Q14693)

Metabolites
Coenzyme A; DG(14:1(9Z)/22:0/0:0); Dihydroxyacetone phosphate; Docosanoyl-CoA; Glycerol 3-phosphate; Hydrogen Ion; LPA(14:1(9Z)/0:0); Myristoleoyl-CoA; NAD; NADH; PA(14:1(9Z)/22:0); Phosphate; TG(14:1(9Z)/22:0/14:1(9Z)); Water

Reactions and transport
1. NADH + Dihydroxyacetone phosphate + Hydrogen Ion => NAD + Glycerol 3-phosphate; enzyme: Glycerol-3-phosphate dehydrogenase [NAD(+)], cytoplasmic (GPD1)
2. Myristoleoyl-CoA + Glycerol 3-phosphate => Coenzyme A + LPA(14:1(9Z)/0:0); enzyme: Glycerol-3-phosphate acyltransferase 1, mitochondrial (GPAM)
3. Docosanoyl-CoA + LPA(14:1(9Z)/0:0) => Coenzyme A + PA(14:1(9Z)/22:0); enzyme: 1-acyl-sn-glycerol-3-phosphate acyltransferase alpha (AGPAT1)
4. Water + PA(14:1(9Z)/22:0) => Phosphate + DG(14:1(9Z)/22:0/0:0); enzyme: Phosphatidate phosphatase LPIN1 (LPIN1)
5. Myristoleoyl-CoA + DG(14:1(9Z)/22:0/0:0) => Coenzyme A + TG(14:1(9Z)/22:0/14:1(9Z)); enzyme: Diacylglycerol O-acyltransferase 1 (DGAT1)

Linked pathways
Glycolysis via Dihydroxyacetone phosphate

References
PMID 18238778, PMID 21873652, PMID 16214399, PMID 8944226, PMID 24549054, PMID 7772607, PMID 14702039, PMID 17974005

Pathway: De Novo Triacylglycerol Biosynthesis TG(14:1(9Z)/22:0/14:1(9Z)) (SMP0020739, PW021614)